One subsystem of 948102.3 (emmamglass/ProbioticsAndWomensHealth), a genome-scale metabolic model of Mycobacteroides franklinii: 5 reactions and 2 genes.
The model file names no subsystems; reactions are grouped by the subsystem or pathway that their identifiers have in BiGG, VMH, KEGG or MetaCyc, so a group may be only a fragment of its pathway.
Identifiers like noo:FE634_21990 are KEGG genes, often of other species, which seem to stand in for this genome's matching genes.

- 2 Geranylgeranyl diphosphate → PPi + H+ + Prephytoene diphosphate in the cytosol. Prephytoene-Diphosphate Synthase (EC 2.5.1.32, 2.5.1.99), encoded by noo:FE634_21990.
- Prephytoene diphosphate ⇌ PPi + H+ + 15-cis-Phytoene in the cytosol. Prephytoene-Diphosphate Synthase (EC 2.5.1.32), encoded by noo:FE634_21990.
- 15-cis-Phytoene + Plastoquinone ⇌ (15Z,9'Z)-di-cis-phytofluene + Plastoquinol in the cytosol. 15-cis-phytoene:plastoquinone oxidoreductase (EC 1.3.5.5), encoded by sva:SVA_2656.
- Plastoquinone + (15Z,9'Z)-di-cis-phytofluene ⇌ Plastoquinol + (6E,10Z,12E,14E,16Z,18E,20E,22Z,26E)-2,6,10,14,19,23,27,31-octamethyldotriaconta-2,6,10,12,14,16,18,20,22,26,30-undecaene in the cytosol. 15,9'-dicis-phytofluene:plastoquinone oxidoreductase (EC 1.3.5.5), encoded by sva:SVA_2656.
- Prephytoene diphosphate ⇌ Phytoene + PPi + H+ in the cytosol. PSase (EC 2.5.1.32), encoded by noo:FE634_21990.

Genes: sva:SVA_2656, noo:FE634_21990

Subsystem: Carotenoid biosynthesis